One subsystem of matlab (sysbiolux/ISB705MetabolicNetworkModeling), a genome-scale metabolic model of Homo sapiens: 31 reactions and 43 genes.

- Oxygen + H2O + L-Lysine => Hydrogen Peroxide + Ammonium + 6-Amino-2-Oxohexanoic Acid in the peroxisome. Transport of L-Lysine Oxidase, Peroxisomal (EC 1.4.3.14), no gene assigned. PMID 10485319, 10772957, 6811962.
- 6-Amino-2-Oxohexanoic Acid => 1-Piperideine-2-Carboxylate + H2O in the peroxisome. Ppd2Cspp (EC 2.7.1.33), no gene assigned. PMID 10485319, 10772957. spontaneous cyclization reaction  MM
- H+ + 1-Piperideine-2-Carboxylate + NADH => L-Pipecolic Acid + NAD+ in the peroxisome. Delta1-Piperideine-2-Carboxylate Reductase, Perixosomal (EC 1.5.1.1, 1.5.1.21), no gene assigned. PMID 10485319, 10772957.
- L-Pipecolic Acid + Oxygen => H+ + Hydrogen Peroxide + 1-Piperideine-6-Carboxylate in the peroxisome. L-Pipecolate Oxidase, Peroxisomal (EC 1.5.3.7), encoded by PIPOX. PMID 10772957.
- H+ + NADPH + 2-Oxoglutarate + L-Lysine => H2O + NADP+ + L-Saccharopinate in the mitochondrion. Saccharopine Dehydrogenase (NADP, L-Lysine Forming), Mitochondrial (EC 1.5.1.8), encoded by AASS. PMID 10775527.
- H2O + NADP+ + L-Saccharopinate => H+ + NADPH + L-Glutamate + L-Allysine in the mitochondrion. Saccharopine Dehydrogenase (NAD, L-Glutamate Forming), Mitochondrial (EC 1.5.1.10), encoded by AASS. PMID 10775527.
- H2O + NAD+ + L-Allysine => 2 H+ + L-2-Aminoadipate + NADH in the mitochondrion. L-Aminoadipate-Semialdehyde Dehydrogenase (NADH), Mitochondrial (EC 1.2.1.31), no gene assigned. PMID 15865210. MM. Found under reaction synonym name: 2-aminoadipic 6-semialdehyde dehydrogenase; Evidence was from mouse with identification of good human ortholog for U26 in the mouse that catalyzes this reaction.  There was NOT evidence here specific to mitochondria, though.  (Nathan Price)
- L-2-Aminoadipate + 2-Oxoglutarate <=> 2-Oxoadipate + L-Glutamate in the mitochondrion. L-2-Aminoadipate:2-Oxoglutarate Aminotransferase Lysine Biosynthesis Lysine Degradation (EC 2.6.1.39), encoded by AADAT. PMID 8087205.
- NAD+ + 2-Oxoadipate + CoA => NADH + CO2 + Glutaryl Coenzyme A in the mitochondrion. 2-Oxoadipate:Lipoamde 2-Oxidoreductase (Decarboxylating And Acceptor-Succinylating), Mitochondrial (EC 2.3.1.61), encoded by (OGDH and DLD and PDHX and DLST) or (OGDH and DLD and PDHX and DLST).
- Glutaryl Coenzyme A + FAD => FADH2 + Trans-Delta-2-Glutaryl Coenzyme A in the mitochondrion. Acyl Coenzyme A Dehydrogenase for Glutaryl Coenzyme A, Forming Trans-Delta-2-Glutaryl Coenzyme A, no gene assigned. PMID 16573641, 18348873, 16111821. Authors suggested that the abnormal organic aciduria occurred as a result of primary glutaryl-CoA dehydrogenase deficiency, conversion of some glutaryl-CoA to glutaconyl-CoA by, for example, fatty acyl-CoA dehydrogenase (and hence inhibition of the latter towards their more normal substrates), hydration of glutaconyl-CoA to 3-OH-glutaryl-CoA by enoyl-CoA hydratase, and hence, deacylcation of the accumulated CoA esters.
- H2O + Trans-Delta-2-Glutaryl Coenzyme A => 3-Hydroxy-Glutaryl Coenzyme A in the mitochondrion. Acyl Coenzyme A Dehydrogenase for Glutaryl Coenzyme A, Forming 3-Hydroxy-Glutaryl Coenzyme A, no gene assigned. PMID 16573641, 18348873, 16111821. Authors suggested that the abnormal organic aciduria occurred as a result of primary glutaryl-CoA dehydrogenase deficiency, conversion of some glutaryl-CoA to glutaconyl-CoA by, for example, fatty acyl-CoA dehydrogenase (and hence inhibition of the latter towards their more normal substrates), hydration of glutaconyl-CoA to 3-OH-glutaryl-CoA by enoyl-CoA hydratase, and hence, deacylcation of the accumulated CoA esters.
- H2O + 3-Hydroxy-Glutaryl Coenzyme A => H+ + CoA + 3-Hydroxy-Glutarate in the mitochondrion. Formation of 3-Hydroxy-Glutarate, no gene assigned. PMID 16573641, 18348873, 16111821. Authors suggested that the abnormal organic aciduria occurred as a result of primary glutaryl-CoA dehydrogenase deficiency, conversion of some glutaryl-CoA to glutaconyl-CoA by, for example, fatty acyl-CoA dehydrogenase (and hence inhibition of the latter towards their more normal substrates), hydration of glutaconyl-CoA to 3-OH-glutaryl-CoA by enoyl-CoA hydratase, and hence, deacylcation of the accumulated CoA esters.
- Glutaryl Coenzyme A + FAD => FADH2 + Glutaconyl Coenzyme A in the mitochondrion. Formation of Glutaconyl Coenzyme A, no gene assigned. PMID 16573641, 18348873, 16111821, 15922108. Authors suggested that the abnormal organic aciduria occurred as a result of primary glutaryl-CoA dehydrogenase deficiency, conversion of some glutaryl-CoA to glutaconyl-CoA by, for example, fatty acyl-CoA dehydrogenase (and hence inhibition of the latter towards their more normal substrates), hydration of glutaconyl-CoA to 3-OH-glutaryl-CoA by enoyl-CoA hydratase, and hence, deacylcation of the accumulated CoA esters.
- H2O + Glutaconyl Coenzyme A => H+ + CoA + Glutaconate in the mitochondrion. Formation of Glutaconic Acid, no gene assigned. PMID 16573641, 18348873, 16111821, 15922108. Authors suggested that the abnormal organic aciduria occurred as a result of primary glutaryl-CoA dehydrogenase deficiency, conversion of some glutaryl-CoA to glutaconyl-CoA by, for example, fatty acyl-CoA dehydrogenase (and hence inhibition of the latter towards their more normal substrates), hydration of glutaconyl-CoA to 3-OH-glutaryl-CoA by enoyl-CoA hydratase, and hence, deacylcation of the accumulated CoA esters.
- H2O + NAD+ + L-Saccharopinate <=> H+ + NADH + L-Glutamate + L-Allysine in the mitochondrion. N6- (L-1, 3-Dicarboxypropyl)-L-Lysine:NAD+ Oxidoreductase (EC 1.5.1.9), encoded by AASS. PMID 235294, 4774398.
- H2O + H+ + 1-Piperideine-6-Carboxylate <=> L-Allysine in the cytosol. Dopamine Beta-Monooxygenase (EC 1.14.17.1), no gene assigned. PMID 3443096, 7759508, 9763470.
- H2O + NAD+ + L-Allysine => 2 H+ + L-2-Aminoadipate + NADH in the cytosol. L-2-Aminoadipate-6-Semialdehyde:NAD+ 6-Oxidoreductase Lysine Degradation (EC 1.2.1.31), encoded by ALDH7A1. PMID 2160277.
- L-2-Aminoadipate [cytosol] + 2-Oxoglutarate [mitochondrion] => L-2-Aminoadipate [mitochondrion] + 2-Oxoglutarate [cytosol]. L-2-Aminoadipate Shuttle (Cytosol/Mitochondria), encoded by SLC25A21. PMID 11083877. SAB PMID 11083877
- L-2-Aminoadipate + 2-Oxoglutarate <=> 2-Oxoadipate + L-Glutamate in the cytosol. 2-Aminoadipate Transaminase, Irreversible (EC 2.6.1.39), encoded by AADAT or AADAT. PMID 12126930.
- H+ + NADH + 2-Oxoadipate <=> NAD+ + 2-Hydroxyadipic Acid in the cytosol. Hydroxylation of 2-Oxoadipate (EC 1.1.1.172), no gene assigned. PMID 21962087. smiley solution for gap filling
- Oxygen + 2-Oxoglutarate + 4-(Trimethylammonio)Butanoate => CO2 + L-Carnitine + Succinate in the cytosol. 4-Trimethylammoniobutanoate, 2-Oxoglutarate:Oxygen Oxidoreductase (3-Hydroxylating) (EC 1.14.11.1), encoded by BBOX1. PMID 9753662.
- Oxygen + 2-Oxoglutarate + N6,N6,N6-Trimethyl-L-Lysine => CO2 + Succinate + 3-Hydroxy-N6,N6,N6-Trimethyl-L-Lysine in the cytosol. Trimethyllysine Dioxygenase (EC 1.14.11.8), encoded by TMLHE. PMID 11431483, 11802770, 627563.
- H+ + 3-Hydroxy-N6,N6,N6-Trimethyl-L-Lysine => Glycine + 4-Trimethylammoniobutanal in the cytosol. Glycine Hydroxymethyltransferase (EC 2.1.2.1), encoded by SHMT1 or SHMT1. PMID 627563. MM-accoding to Hulse et. al (1978)
- H2O + NAD+ + 4-Trimethylammoniobutanal => 2 H+ + NADH + 4-(Trimethylammonio)Butanoate in the cytosol. 4-Trimethylaminobutyraldehyde Dehydrogenase (EC 1.2.1.47), encoded by ALDH9A1. PMID 10702312, 8645224, 8786138.
- H2O + Acetyl-L-Lysine <=> Acetate + L-Lysine in the cytosol. Hydrolysis of Acetyl-Lysine (EC 3.5.1.17), no gene assigned. PMID 21962087. smiley solution for gap filling
- L-Lysine + Carbamoyl Phosphate <=> H+ + Orthophosphate + Homocitrulline in the cytosol. Formation of Homocitrulline (EC 2.1.3.8), no gene assigned. PMID 21962087. smiley solution for gap filling. One proton added to product side for mass and charge balancing.
- Acetyl Coenzyme A + L-Lysine => H+ + CoA + Acetyl-L-Lysine in the mitochondrion. Acetylation of Lysine, no gene assigned. PMID 21962087. smiley solution for gap filling. One proton added to product side for mass and charge balancing.
- S-Adenosyl-L-Methionine + Peptidyl-L-Lysine => S-Adenosyl-L-Homocysteine + Protein N6-Methyl-L-Lysine in the cytosol. HMR 6975 (EC 2.1.1.43), encoded by KMT2E or KMT2C or SETD1A or SUV39H1 or DOT1L or KMT2B or NSD2 or KMT5B or ASH1L or KMT2A or KMT5C or SETDB2 or SETD1B or SETDB1 or SETD7 or NSD3 or SUV39H2 or NSD1 or KMT2D or SETMAR or EHMT1 or SETD2 or KMT5A or SMYD3 or EHMT2. KEGG R03875.
- S-Adenosyl-L-Methionine + Protein N6-Methyl-L-Lysine => S-Adenosyl-L-Homocysteine + Protein N6,N6-Dimethyl-L-Lysine in the cytosol. S-Adenosyl-L-Methionine:Cytochrome-C-L-Lysine N6-Methyltransferase (EC 2.1.1.43), encoded by KMT2E or KMT2C or SETD1A or SUV39H1 or DOT1L or KMT2B or NSD2 or KMT5B or ASH1L or KMT2A or KMT5C or SETDB2 or SETD1B or SETDB1 or SETD7 or NSD3 or SUV39H2 or NSD1 or KMT2D or SETMAR or EHMT1 or SETD2 or KMT5A or SMYD3 or EHMT2. KEGG R04866.
- S-Adenosyl-L-Methionine + Protein N6,N6-Dimethyl-L-Lysine => S-Adenosyl-L-Homocysteine + Protein N6,N6,N6-Trimethyl-L-Lysine in the cytosol. S-Adenosyl-L-Methionine:Cytochrome-C-L-Lysine N6-Methyltransferase (EC 2.1.1.43), encoded by KMT2E or KMT2C or SETD1A or SUV39H1 or DOT1L or KMT2B or NSD2 or KMT5B or ASH1L or KMT2A or KMT5C or SETDB2 or SETD1B or SETDB1 or SETD7 or NSD3 or SUV39H2 or NSD1 or KMT2D or SETMAR or EHMT1 or SETD2 or KMT5A or SMYD3 or EHMT2. KEGG R04867.
- H2O + Protein N6,N6,N6-Trimethyl-L-Lysine => H+ + N6,N6,N6-Trimethyl-L-Lysine in the cytosol. Signal Peptidase I (EC 3.4.21.89, 3.4.-.-), encoded by SPCS1 or SPCS2 or SPCS3 or SEC11A or SEC11C. KEGG R04313.

Genes: SLC25A21, OGDH, DLD, PDHX, DLST, AADAT, BBOX1, SHMT1, PIPOX, AASS, ALDH9A1, TMLHE, ALDH7A1, KMT2E, KMT2C, SETD1A, SUV39H1, DOT1L, KMT2B, NSD2, KMT5B, ASH1L, KMT2A, KMT5C, SETDB2, SETD1B, SETDB1, SETD7, NSD3, SUV39H2, NSD1, KMT2D, SETMAR, EHMT1, SETD2, KMT5A, SMYD3, EHMT2, SPCS1, SPCS2, SPCS3, SEC11A, SEC11C

Subsystem: Lysine metabolism